Amino sugar and nucleotide sugar metabolism in Akkermansia muciniphila (metagenomic species pangenome msp_0025)
Subsystem of Gut microbiome atlas model msp_0025, a genome-scale metabolic model of Akkermansia muciniphila (metagenomic species pangenome msp_0025). It holds 16 reactions.
The model file names no subsystems; reactions are grouped by the subsystem or pathway that their identifiers have in BiGG, VMH, KEGG or MetaCyc, so a group may be only a fragment of its pathway.

reaction | equation | compartment | EC | gene rule | PMID
rxn00016: Hexosaminidase | H2O + Chitobiose → 2 N-Acetyl-D-glucosamine | cytosol | 3.2.1.52 | - | -
rxn00897: N-Acyl-D-glucosamine 2-epimerase | N-Acetyl-D-glucosamine ⇌ N-Acetyl-D-mannosamine | cytosol | 5.1.3.8 | - | -
rxn01322: N-Acetylneuraminate pyruvate-lyase | Neu5Ac ⇌ Pyruvate + N-Acetyl-D-mannosamine | cytosol | 4.1.3.3 | - | -
rxn06883: Protein-N(pai)-phosphohistidine:sugar N(pai)-phosphotransferase | H+ + N-Acetyl-D-glucosamine + Protein N-pros-phosphohistidine → N-Acetyl-D-glucosamine 6-phosphate + Protein histidine | cytosol | 2.7.1.69 | - | -
rxn01484: N-Acetyl-D-glucosamine-6-phosphate amidohydrolase | H2O + N-Acetyl-D-glucosamine 6-phosphate → Acetate + D-Glucosamine phosphate | cytosol | 3.5.1.25 | - | -
rxn00552: D-Glucosamine-6-phosphate ketol-isomerase(deaminating) | H2O + D-Glucosamine phosphate ⇌ NH3 + D-fructose-6-phosphate | cytosol | 3.5.99.6 | - | -
rxn01506: N-Acetyl-D-glucosamine 6-phosphate 2-epimerase | N-Acetyl-D-glucosamine 6-phosphate ⇌ N-Acetylmannosamine 6-phosphate | cytosol | 5.1.3.9 | - | -
rxn01750: CDPglucose 4,6-hydro-lyase | CDP-glucose → H2O + CDP-4-dehydro-6-deoxy-D-glucose | cytosol | 4.2.1.45 | - | -
rxn03638: Acetyl-CoA:D-glucosamine-1-phosphate N-acetyltransferase | Acetyl-CoA + D-Glucosamine1-phosphate → CoA + H+ + N-Acetyl-D-glucosamine1-phosphate | cytosol | 2.3.1.157, 2.3.1.4 | - | -
rxn00293: UTP:N-acetyl-alpha-D-glucosamine-1-phosphate uridylyltransferase | UTP + N-Acetyl-D-glucosamine1-phosphate ⇌ PPi + UDP-N-acetylglucosamine | cytosol | 2.7.7.23 | - | -
rxn00297: UDP-N-acetyl-D-glucosamine 2-epimerase | UDP-N-acetylglucosamine ⇌ UDP-N-acetyl-D-mannosamine | cytosol | 5.1.3.14 | - | -
rxn01953 | H2O + UDP-N-acetyl-D-mannosamine → UDP + N-Acetyl-D-mannosamine | cytosol | 3.1.4.-, 5.1.3.14 | - | -
rxn00461: Phosphoenolpyruvate:UDP-N-acetyl-D-glucosamine | UDP-N-acetylglucosamine + Phosphoenolpyruvate ⇌ Phosphate + H+ + UDP-N-acetylglucosamine enolpyruvate | cytosol | 2.5.1.7 | - | -
rxn02284: UDP-N-acetylmuramate:NADP+ oxidoreductase | NADH + H+ + UDP-N-acetylglucosamine enolpyruvate → NAD + UDP-MurNAc | cytosol | 1.1.1.158 | - | -
rxn02285: UDP-N-acetylmuramate:NADP+ oxidoreductase | NADPH + H+ + UDP-N-acetylglucosamine enolpyruvate → NADP + UDP-MurNAc | cytosol | 1.1.1.158 | - | -
rxn07474 | 2-Oxoglutarate + UDP-L-Ara4N → L-Glutamate + UDP-L-Ara4O | cytosol | 2.6.1.- | - | -